Pathway: 2-Oxocarboxylic acid metabolism - Pediococcus acidilactici
KEGG pathway paci01210
Organism: Pediococcus acidilactici (Prokaryotes > Bacteria > Bacilli > Pediococcus)
Derived from the reference map by orthology, which does not show that the pathway is active here.
Class: Pathway map

[Reactions]
  Pyruvate => (S)-2-Acetolactate. (S)-2-Acetolactate + CO2 <=> 2 Pyruvate (R00226, EC 2.2.1.6). Catalysed by acetolactate synthase I/II/III large subunit: A4V11_08800.
  2-Oxobutanoate => (S)-2-Aceto-2-hydroxybutanoate. Pyruvate + 2-Oxobutanoate <=> (S)-2-Aceto-2-hydroxybutanoate + CO2 (R08648, EC 2.2.1.6). Catalysed by acetolactate synthase I/II/III large subunit: A4V11_08800.
  2-Oxoglutarate => Succinyl-CoA. 2-Oxoglutarate + CoA + NAD+ <=> Succinyl-CoA + CO2 + NADH + H+ (R08549, EC 1.2.1.105). Catalysed by dihydrolipoyl dehydrogenase: A4V11_06360.
  2-Oxoadipate => Glutaryl-CoA. 2-Oxoadipate + CoA + NAD+ <=> Glutaryl-CoA + CO2 + NADH + H+ (R01933, EC 1.2.1.-). Catalysed by dihydrolipoyl dehydrogenase: A4V11_06360.
  Pyruvate => Acetyl-CoA. Pyruvate + CoA + NAD+ <=> Acetyl-CoA + CO2 + NADH + H+ (R00209, EC 1.2.1.104). Catalysed by pyruvate dehydrogenase E1 component subunit alpha: A4V11_06375; pyruvate dehydrogenase E1 component subunit beta: A4V11_06370; dihydrolipoyl dehydrogenase: A4V11_06360; pyruvate dehydrogenase E2 component (dihydrolipoyllysine-residue acetyltransferase): A4V11_06365.
  (S)-2-Acetolactate => (R)-Acetoin. (S)-2-Acetolactate <=> (R)-Acetoin + CO2 (R02948, EC 4.1.1.5). Catalysed by acetolactate decarboxylase: A4V11_08805.
  3-Methyl-2-oxobutanoic acid => 2-Methylpropanoyl-CoA. 3-Methyl-2-oxobutanoic acid + CoA + NAD+ <=> 2-Methylpropanoyl-CoA + CO2 + NADH + H+ (R01210, EC 1.2.1.25). Catalysed by dihydrolipoyl dehydrogenase: A4V11_06360.
  (S)-3-Methyl-2-oxopentanoic acid => (S)-2-Methylbutanoyl-CoA. (S)-3-Methyl-2-oxopentanoic acid + CoA + NAD+ <=> (S)-2-Methylbutanoyl-CoA + CO2 + NADH + H+ (R03171, EC 1.2.1.25). Catalysed by dihydrolipoyl dehydrogenase: A4V11_06360.
  4-Methyl-2-oxopentanoate => 3-Methylbutanoyl-CoA. 4-Methyl-2-oxopentanoate + CoA + NAD+ <=> 3-Methylbutanoyl-CoA + CO2 + NADH + H+ (R01651, EC 1.2.1.25). Catalysed by dihydrolipoyl dehydrogenase: A4V11_06360.

[Modules complete in this genome]
  Pyruvate oxidation, pyruvate => acetyl-CoA (M00307)
